Ubiquinone and other terpenoid-quinone biosynthesis in Staphylococcus aureus subsp. aureus N315
Subsystem of Staphylococcus aureus subsp. aureus N315_GCF_000009645.1.seed (wupeng1998/PEAR), a genome-scale metabolic model of Staphylococcus aureus subsp. aureus N315. It holds 12 reactions and 11 genes.
The model file names no subsystems; reactions are grouped by the subsystem or pathway that their identifiers have in BiGG, VMH, KEGG or MetaCyc, so a group may be only a fragment of its pathway.

- 2-Oxoglutarate + L-Tyrosine ⇌ L-Glutamate + p-hydroxyphenylpyruvate in the cytosol. L-Tyrosine:2-oxoglutarate aminotransferase (EC 2.6.1.1, 2.6.1.5, 2.6.1.57), encoded by WP_078072290.1 or WP_001068542.1 or (WP_000663030.1 and WP_000639184.1).
- Chorismate ⇌ Isochorismate in the cytosol. Chorismate hydroxymutase (EC 5.4.4.2, 5.4.99.6), encoded by WP_223197981.1 or WP_223197981.1.
- 2-Oxoglutarate + H+ + Isochorismate → CO2 + 2-Succinyl-5-enolpyruvyl-6-hydroxy-3-cyclohexene-1-carboxylate in the cytosol. 2-succinyl-5-enolpyruvyl-6-hydroxy-3-cyclohexene-1-carboxylate synthase (EC 2.2.1.9), encoded by WP_000526694.1.
- 2-Succinyl-5-enolpyruvyl-6-hydroxy-3-cyclohexene-1-carboxylate → Pyruvate + SHCHC in the cytosol. 2-succinyl-6-hydroxy-2,4-cyclohexadiene-1-carboxylate synthase (EC 4.2.99.20), encoded by WP_000150197.1.
- SHCHC → H2O + Succinylbenzoate in the cytosol. (1R,6R)-6-hydroxy-2-succinylcyclohexa-2,4-diene-1-carboxylate hydrolyase (2-succinylbenzoate-forming) (EC 4.2.1.113), encoded by WP_000778528.1.
- ATP + CoA + Succinylbenzoate → PPi + AMP + H+ + Succinylbenzoyl-CoA in the cytosol. O-Succinylbenzoate:CoA ligase (AMP-forming) (EC 6.2.1.26), encoded by WP_000348364.1.
- H+ + Succinylbenzoyl-CoA → H2O + 1,4-Dihydroxy-2-naphthoyl-CoA in the cytosol. 4-(2-carboxyphenyl)-4-oxobutanoyl-CoA dehydratase (cyclizing) (EC 4.1.3.36), encoded by WP_000184945.1.
- Chorismate → 4-Hydroxybenzoate + Pyruvate in the cytosol. chorismate pyruvate-lyase (4-hydroxybenzoate-forming) (EC 4.1.3.40), no gene assigned.
- 4-Hydroxybenzoate + Farnesylfarnesylgeraniol → 3-Octaprenyl-4-hydroxybenzoate + PPi + H+ in the cytosol. all-trans-octaprenyl-diphosphate:4-hydroxybenzoate 3-octaprenyltransferase (EC 2.5.1.-, 2.5.1.39), no gene assigned.
- 2-Octaprenyl-6-methoxyphenol + NADPH + O2 → H2O + NADP + H+ + 2-Octaprenyl-6-methoxy-1,4-benzoquinone in the cytosol. rxn03396 (EC 1.14.13.-), no gene assigned.
- S-Adenosyl-L-methionine + 2-Octaprenyl-6-methoxy-1,4-benzoquinone → S-Adenosyl-homocysteine + H+ + 2-Octaprenyl-3-methyl-6-methoxy-1,4-benzoquinone in the cytosol. rxn03397_c0 (EC 2.1.1.201), encoded by WP_000774684.1.
- NADPH + O2 + H+ + 2-Octaprenyl-3-methyl-6-methoxy-1,4-benzoquinone → 2-Octaprenyl-3-methyl-5-hydroxy-6-methoxy-1,4-benzoquinone + H2O + NADP in the cytosol. 2-Octaprenyl-3-methyl-6-methoxy-1,4-benzoquinone ,NADPH2:oxygen oxidoreductase (EC 1.14.13.-), no gene assigned.

Genes: WP_000774684.1, WP_000150197.1, WP_078072290.1, WP_001068542.1, WP_000663030.1, WP_000639184.1, WP_000526694.1, WP_000184945.1, WP_000348364.1, WP_223197981.1, WP_000778528.1